A KEGG organism pathway
Organism: Hydrogenophaga sp. YM1 (Prokaryotes > Bacteria > Betaproteobacteria > Hydrogenophaga)
Projected from a reference pathway through KEGG orthologs, so not all of it need apply to this organism.

[Reaction sequence 1]
Step 1: D-Fructose 6-phosphate => D-Glucosamine 6-phosphate. L-Glutamine + D-Fructose 6-phosphate <=> L-Glutamate + D-Glucosamine 6-phosphate (R00768, EC 2.6.1.16). Catalysed by glutamine---fructose-6-phosphate transaminase (isomerizing): glmS (JNX00_03360).
Step 2: D-Glucosamine 6-phosphate <=> alpha-D-Glucosamine 1-phosphate. alpha-D-Glucosamine 1-phosphate <=> D-Glucosamine 6-phosphate (R02060, EC 5.4.2.10). Catalysed by phosphoglucosamine mutase: glmM (JNX00_09415).
Step 3: alpha-D-Glucosamine 1-phosphate => N-Acetyl-alpha-D-glucosamine 1-phosphate. Acetyl-CoA + alpha-D-Glucosamine 1-phosphate <=> CoA + N-Acetyl-alpha-D-glucosamine 1-phosphate (R05332, EC 2.3.1.157). Catalysed by bifunctional UDP-N-acetylglucosamine pyrophosphorylase / glucosamine-1-phosphate N-acetyltransferase: glmU (JNX00_03345).
Step 4: N-Acetyl-alpha-D-glucosamine 1-phosphate => UDP-N-acetyl-alpha-D-glucosamine. UTP + N-Acetyl-alpha-D-glucosamine 1-phosphate <=> Diphosphate + UDP-N-acetyl-alpha-D-glucosamine (R00416, EC 2.7.7.23). Catalysed by bifunctional UDP-N-acetylglucosamine pyrophosphorylase / glucosamine-1-phosphate N-acetyltransferase: glmU.
Step 5: UDP-N-acetyl-alpha-D-glucosamine => UDP-N-acetyl-3-(1-carboxyvinyl)-D-glucosamine. Phosphoenolpyruvate + UDP-N-acetyl-alpha-D-glucosamine <=> UDP-N-acetyl-3-(1-carboxyvinyl)-D-glucosamine + Orthophosphate (R00660, EC 2.5.1.7). Catalysed by UDP-N-acetylglucosamine 1-carboxyvinyltransferase: murA (JNX00_04880).
Step 6: UDP-N-acetyl-3-(1-carboxyvinyl)-D-glucosamine => UDP-N-acetylmuramate. UDP-N-acetylmuramate + NAD+ <=> UDP-N-acetyl-3-(1-carboxyvinyl)-D-glucosamine + NADH + H+ (R03191, EC 1.3.1.98). Catalysed by UDP-N-acetylmuramate dehydrogenase: murB (JNX00_06170). Alternatively: UDP-N-acetylmuramate + NADP+ <=> UDP-N-acetyl-3-(1-carboxyvinyl)-D-glucosamine + NADPH + H+ (R03192, EC 1.3.1.98). Catalysed by UDP-N-acetylmuramate dehydrogenase: murB.

[Reaction sequence 2]
Step 1: D-Fructose 6-phosphate <=> D-Mannose 6-phosphate. D-Mannose 6-phosphate <=> D-Fructose 6-phosphate (R00772, EC 5.3.1.8). Catalysed by mannose-1-phosphate guanylyltransferase / mannose-6-phosphate isomerase: JNX00_15985.
Step 2: D-Mannose 6-phosphate <=> D-Mannose 1-phosphate (R01818, EC 5.4.2.8). Catalysed by phosphomannomutase: JNX00_06310.
Step 3: D-Mannose 1-phosphate <=> GDP-mannose. GTP + D-Mannose 1-phosphate <=> Diphosphate + GDP-mannose (R00885, EC 2.7.7.13). Catalysed by mannose-1-phosphate guanylyltransferase / mannose-6-phosphate isomerase: JNX00_15985.

[Reaction sequence 3]
Step 1: UDP-glucose => UDP-glucuronate. UDP-glucose + H2O + 2 NAD+ <=> UDP-glucuronate + 2 NADH + 2 H+ (R00286, EC 1.1.1.22). Catalysed by UDPglucose 6-dehydrogenase: JNX00_13455.
Step 2: UDP-glucuronate <=> UDP-D-galacturonate (R01385, EC 5.1.3.6). Catalysed by UDP-glucuronate 4-epimerase: JNX00_05675.

[Reaction sequence 4 (genes listed for only part of it)]
Step 1: 1,6-Anhydro-N-acetyl-beta-muramate => N-Acetylmuramic acid 6-phosphate. Reaction R12755. No gene is listed for this step.
Step 2: N-Acetylmuramic acid 6-phosphate => N-Acetylmuramate. N-Acetylmuramic acid 6-phosphate + H2O <=> N-Acetylmuramate + Orthophosphate (R11785, EC 3.1.3.105). Catalysed by N-acetyl-D-muramate 6-phosphate phosphatase: JNX00_08275.
Step 3: N-Acetylmuramate => N-Acetylmuramic acid alpha-1-phosphate. N-Acetylmuramate + ATP <=> N-Acetylmuramic acid alpha-1-phosphate + ADP (R11024, EC 2.7.1.221). Catalysed by N-acetylmuramate 1-kinase: JNX00_22160.
Step 4: N-Acetylmuramic acid alpha-1-phosphate => UDP-N-acetylmuramate. N-Acetylmuramic acid alpha-1-phosphate + UTP <=> UDP-N-acetylmuramate + Diphosphate (R11025, EC 2.7.7.99). Catalysed by N-acetyl-alpha-D-muramate 1-phosphate uridylyltransferase: JNX00_22105.

[Reaction sequence 5 (genes listed for only part of it)]
Step 1: alpha-D-Glucose => alpha-D-Glucose 6-phosphate. ATP + alpha-D-Glucose <=> ADP + alpha-D-Glucose 6-phosphate (R01786, EC 2.7.1.2). Catalysed by glucokinase: glk (JNX00_03240).
Step 2: alpha-D-Glucose 6-phosphate <=> D-Glucose 1-phosphate. Reaction R00959. No gene is listed for this step.
Step 3: D-Glucose 1-phosphate <=> UDP-glucose. UTP + D-Glucose 1-phosphate <=> Diphosphate + UDP-glucose (R00289, EC 2.7.7.9). Catalysed by UTP--glucose-1-phosphate uridylyltransferase: galU (JNX00_15980).

[Further reactions]
  UDP-glucose <=> UDP-alpha-D-galactose (R00291, EC 5.1.3.2). Catalysed by UDP-glucose 4-epimerase: galE (JNX00_15990), JNX00_20145.
  N-Acetyl-D-glucosamine => N-Acetyl-alpha-D-glucosamine 1-phosphate. N-Acetyl-D-glucosamine + ATP <=> N-Acetyl-alpha-D-glucosamine 1-phosphate + ADP (R08968, EC 2.7.1.162, 2.7.1.-). Catalysed by N-acetylmuramate 1-kinase: JNX00_22160.
  Chitobiose => N-Acetyl-D-glucosamine. Chitobiose + H2O <=> 2 N-Acetyl-D-glucosamine (R00022, EC 3.2.1.52). Catalysed by beta-N-acetylhexosaminidase: nagZ (JNX00_15860).
  alpha-D-Glucose 6-phosphate <=> beta-D-Fructose 6-phosphate (R02740, EC 5.3.1.9). Catalysed by glucose-6-phosphate isomerase: pgi (JNX00_07350).
  alpha-D-Glucose 6-phosphate <=> D-Fructose 6-phosphate (R13199, EC 5.3.1.9). Catalysed by glucose-6-phosphate isomerase: pgi.
  D-Glucose 1-phosphate => dTDP-glucose. dTTP + D-Glucose 1-phosphate <=> Diphosphate + dTDP-glucose (R02328, EC 2.7.7.24). Catalysed by glucose-1-phosphate thymidylyltransferase: rfbA (JNX00_01495).
  D-Mannose => D-Mannose 6-phosphate. Protein N(pi)-phospho-L-histidine + D-Mannose <=> Protein histidine + D-Mannose 6-phosphate (R02630, EC 2.7.1.191). Catalysed by mannose PTS system EIIA component: JNX00_20930.

Name of this pathway: Amino sugar and nucleotide sugar metabolism - Hydrogenophaga sp. YM1
KEGG pathway hyy00520
Class: Metabolism > Glycan biosynthesis and metabolism

[Modules complete in this genome]
  UDP-GlcNAc biosynthesis, prokaryotes, Fru-6P => UDP-GlcNAc (M00909)
  UDP-MurNAc biosynthesis, Fru-6P => UDP-MurNAc (M00995)
  UDP-GlcA/GalA biosynthesis, UDP-Glc => UDP-GlcA => UDP-GalA (M00999)
  GDP-Man biosynthesis, Fru-6P => GDP-Man (M01000)
